Roseibacterium-elongatum (paromita98/RECONSTRUCTION-OF-GENOME-SCALE-METABOLIC-MODEL): L-phenylalanine biosynthesis I
Organism: Roseicyclus elongatus
6 reactions and 3 genes.

1. L-Tryptophan:2-oxoglutarate aminotransferase (rxn00483_c0), EC 2.6.1.1, 2.6.1.57, 2.6.1.27
   2-Oxoglutarate + L-Tryptophan <=> L-Glutamate + Indolepyruvate  (cytosol)
   Genes: NZ_CP004372_1_1245888_1247066
   KEGG R00684; MetaNetX MNXR104947

2. L-Phenylalanine:2-oxoglutarate aminotransferase (rxn00493_c0), EC 2.6.1.1, 2.6.1.57, 2.6.1.27
   2-Oxoglutarate + L-Phenylalanine <=> L-Glutamate + Phenylpyruvate  (cytosol)
   Genes: NZ_CP004372_1_1245888_1247066
   MetaNetX MNXR102631

3. 5-Hydroxy-L-tryptophan:2-oxoglutarate aminotransferase (rxn01947_c0), EC 2.6.1.1, 2.6.1.57, 2.6.1.27
   2-Oxoglutarate + 5-Hydroxy-L-tryptophan <=> L-Glutamate + 5-Hydroxyindolepyruvate  (cytosol)
   Genes: NZ_CP004372_1_1245888_1247066
   MetaNetX MNXR107675

4. L-arogenate hydro-lyase (decarboxylating; L-phenylalanine-forming) (rxn00490_c0), EC 4.2.1.51
   H+ + Pretyrosine => H2O + CO2 + L-Phenylalanine  (cytosol)
   Genes: NZ_CP004372_1_630009_630830
   KEGG R00691; MetaNetX MNXR95958

5. Chorismate pyruvatemutase (rxn01256_c0), EC 5.4.99.5
   Chorismate => Prephenate  (cytosol)
   Genes: NZ_CP004372_1_2609453_2610751
   KEGG R01715; MetaNetX MNXR96708

6. prephenate hydro-lyase (decarboxylating; phenylpyruvate-forming) (rxn01000_c0), EC 4.2.1.51
   H+ + Prephenate => H2O + CO2 + Phenylpyruvate  (cytosol)
   Genes: NZ_CP004372_1_630009_630830
   MetaNetX MNXR103123

Genes: NZ_CP004372_1_1245888_1247066, NZ_CP004372_1_630009_630830, NZ_CP004372_1_2609453_2610751